One subsystem of 1828556.0 (lanl/friendlyNets), a genome-scale metabolic model of Butyricicoccus sp. N54.MGS-46: 11 reactions and 16 genes.
The model file names no subsystems; reactions are grouped by the subsystem or pathway that their identifiers have in BiGG, VMH, KEGG or MetaCyc, so a group may be only a fragment of its pathway.

reaction | equation | compartment | EC | gene rule | PMID
D-Glyceraldehyde-3-phosphate:NAD+ oxidoreductase(phosphorylating) | Glyceraldehyde3-phosphate + NAD + Phosphate <=> 1,3-Bisphospho-D-glycerate + NADH + H+ | cytosol | 1.2.1.12, 1.2.1.59 | WP_118480641.1 | -
ATP:3-phospho-D-glycerate 1-phosphotransferase | 3-Phosphoglycerate + ATP <=> ADP + 1,3-Bisphospho-D-glycerate | cytosol | 2.7.2.3 | WP_118360006.1 | -
beta-D-Glucose 6-phosphate ketol-isomerase | beta-D-Glucose 6-phosphate <=> D-fructose-6-phosphate | cytosol | 5.3.1.9 | WP_118478532.1 | -
(S)-Lactate:NAD+ oxidoreductase | NAD + L-Lactate <=> NADH + Pyruvate + H+ | cytosol | 1.1.1.27 | WP_270477831.1 or WP_118480583.1 | -
ATP:pyruvate 2-O-phosphotransferase | ATP + Pyruvate => ADP + Phosphoenolpyruvate + H+ | cytosol | 2.7.1.40 | WP_158575209.1 or WP_110436058.1 | -
2-phospho-D-glycerate hydro-lyase (phosphoenolpyruvate-forming) | 2-Phospho-D-glycerate <=> H2O + Phosphoenolpyruvate | cytosol | 4.2.1.11 | WP_117489732.1 | -
pyruvate:thiamin diphosphate acetaldehydetransferase (decarboxylating) | Pyruvate + TPP + H+ => 2-Hydroxyethyl-ThPP + CO2 | cytosol | 1.2.4.1, 2.2.1.6, 4.1.1.1 | WP_117487865.1 and WP_270478399.1 | -
D-glyceraldehyde-3-phosphate aldose-ketose-isomerase | Glyceraldehyde3-phosphate <=> Glycerone-phosphate | cytosol | 5.3.1.1 | WP_110435367.1 | -
2-Phospho-D-glycerate 2,3-phosphomutase | 2-Phospho-D-glycerate <=> 3-Phosphoglycerate | cytosol | 5.4.2.1, 5.4.2.11, 5.4.2.12 | WP_270477225.1 | -
Ethanol:NAD+ oxidoreductase | Ethanol + NAD <=> NADH + H+ + Acetaldehyde | cytosol | 1.1.1.1, 1.1.1.71 | WP_270476996.1 or WP_270478461.1 or WP_227600691.1 | -
alpha-D-Glucose 1-phosphate 1,6-phosphomutase | Glucose-1-phosphate <=> D-glucose-6-phosphate | cytosol | 5.4.2.2, 5.4.2.5 | WP_270478448.1 | -

Genes: WP_158575209.1, WP_110436058.1, WP_118480641.1, WP_118478532.1, WP_270477831.1, WP_118480583.1, WP_110435367.1, WP_118360006.1, WP_270477225.1, WP_270476996.1, WP_270478461.1, WP_227600691.1, WP_117487865.1, WP_270478399.1, WP_117489732.1, WP_270478448.1

Subsystem: Glycolysis / Gluconeogenesis